KBase model GCF_000565175.1, a genome-scale metabolic model of Spiroplasma culicicola AES-1: subsystems with one or two reactions
The model file names no subsystems; reactions are grouped by the subsystem or pathway that their identifiers have in BiGG, VMH, KEGG or MetaCyc, so a group may be only a fragment of its pathway.

(aminomethyl)phosphonate degradation
- H2O + PPi -> 2 Phosphate + H+ in the cytosol. diphosphate phosphohydrolase (EC 3.6.1.1), encoded by SCULI_RS01635.

Taurine and hypotaurine metabolism
- ATP + Acetate <-> ADP + Acetylphosphate in the cytosol. ATP:acetate phosphotransferase (EC 2.7.2.1, 2.7.2.15), encoded by SCULI_RS04705.
- Phosphate + Acetyl-CoA <-> CoA + Acetylphosphate in the cytosol. acetyl-CoA:phosphate acetyltransferase (EC 2.3.1.8), encoded by SCULI_RS04710.

Transport, Vacuolar
- H2O [cytosol] -> H2O [extracellular space]. H2Ot5, no gene assigned.

Fructose and mannose metabolism
- ATP + D-fructose-1-phosphate <-> ADP + H+ + D-fructose-1,6-bisphosphate in the cytosol. ATP:D-fructose-1-phosphate 6-phosphotransferase (EC 2.7.1.56), encoded by SCULI_RS02500.
- D-fructose-1-phosphate <-> Glycerone-phosphate + D-Glyceraldehyde in the cytosol. D-Fructose 1-phosphate D-glyceraldehyde-3-phosphate-lyase (EC 4.1.2.13), encoded by SCULI_RS05275 and SCULI_RS03455.

glycerol degradation I
- Glycerol [cytosol] <-> Glycerol [extracellular space]. glycerol transport in/out via diffusion reversible, encoded by SCULI_RS00335.

superpathway of phospholipid biosynthesis I (bacteria)
- Glycerol-3-phosphate + strcoa -> CoA + 1-octadecanoyl-sn-glycerol 3-phosphate in the cytosol. acyl-CoA:sn-glycerol-3-phosphate 1-O-acyltransferase (EC 2.3.1.15), encoded by SCULI_RS04305.

Carbon fixation in photosynthetic organisms
- Sedoheptulose 1,7-bisphosphate <-> Glycerone-phosphate + D-Erythrose4-phosphate in the cytosol. Sedoheptulose 1,7-bisphosphate D-glyceraldehyde-3-phosphate-lyase (EC 4.1.2.-, 4.1.2.13), encoded by SCULI_RS05275 and SCULI_RS03455.
- D-fructose-6-phosphate + Glyceraldehyde3-phosphate <-> D-Xylulose5-phosphate + D-Erythrose4-phosphate in the cytosol. D-Fructose 6-phosphate:D-glyceraldehyde-3-phosphate glycolaldehyde transferase (EC 2.2.1.1), encoded by SCULI_RS02800.

Galactose metabolism
- 6-Phospho-D-galactose <-> D-Tagatose 6-phosphate in the cytosol. D-Galactose 6-phosphate ketol-isomerase (EC 5.3.1.26), encoded by SCULI_RS03440.
- ATP + D-Tagatose 6-phosphate <-> ADP + H+ + D-Tagatose 1,6-biphosphate in the cytosol. ATP:D-tagatose-6-phosphate 1-phosphotransferase (EC 2.7.1.11, 2.7.1.144, 2.7.1.56), encoded by SCULI_RS02500 or SCULI_RS01240.

Lipoic acid metabolism
- ATP + Lipoate <-> PPi + Lipoyl-AMP in the cytosol. ATP:lipoate adenylyltransferase (EC 2.7.7.63), encoded by SCULI_RS05070.

choline-O-sulfate degradation
- H2O + Choline sulfate -> Sulfate + H+ + Choline in the cytosol. Choline sulfate sulfohydrolase (EC 3.1.6.6), encoded by SCULI_RS03135.

Lysine degradation
- 2-Oxo-6-aminocaproate -> H2O + H+ + delta1-Piperideine-2-carboxylate in the cytosol. 6-Amino-2-oxohexanoate cyclation, no gene assigned.

Oxidoreduction of electron transfer metabolites
- NADH [cytosol] + 4.5 H+ [cytosol] + Ubiquinone-8 [cytosol] <-> NAD [cytosol] + 3.5 H+ [extracellular space] + Ubiquinol-8 [cytosol]. NADH dehydrogenase (ubiquinone-8 & 3.5 protons) (EC 1.6.5.3), encoded by SCULI_RS01025.

rubber biosynthesis
- Isopentenyldiphosphate + Farnesyldiphosphate -> PPi + H+ + trans,trans,cis-Geranylgeranyl diphosphate in the cytosol. Farnesyl diphosphate:Isopentenyl diphosphate farnesyl cistransferase (EC 2.5.1.-), encoded by SCULI_RS03785.

Glutathione metabolism
- H2O + Cys-Gly <-> Glycine + L-Cysteine in the cytosol. L-cysteinylglycine dipeptidase (EC 3.4.11.1, 3.4.11.2, 3.4.11.23), encoded by SCULI_RS04840 or SCULI_RS05110 or SCULI_RS03790.
- L-Glutamate + Cys-Gly -> H2O + GSH in the cytosol. glutathione gamma-glutamylaminopeptidase (EC 2.3.2.2, 3.4.19.13), no gene assigned.

ATP biosynthesis
- ADP [cytosol] + Phosphate [cytosol] + 4 H+ [extracellular space] <-> H2O [cytosol] + ATP [cytosol] + 3 H+ [cytosol]. F(1)-ATPase (EC 3.6.3.14, 7.1.2.2), encoded by SCULI_RS00305 and SCULI_RS00295 and SCULI_RS00300.

Carbohydrates and related molecules
- H2O + Salicin-6P -> D-glucose-6-phosphate + Saligenin in the cytosol. 6-phospho-beta-glucosidase, encoded by SCULI_RS03370 and SCULI_RS03430 and SCULI_RS02130 and SCULI_RS04245 and SCULI_RS03140 and SCULI_RS03145 and SCULI_RS01285.

Glyoxylate and dicarboxylate metabolism
- 4-Hydroxy-2-oxoglutarate <-> Pyruvate + Glyoxalate in the cytosol. 4-hydroxy-2-oxoglutarate glyoxylate-lyase (pyruvate-forming) (EC 4.1.3.16, 4.1.3.42), encoded by SCULI_RS00935.

Glycerolipid metabolism
- ATP + Glycerol <-> ADP + H+ + Glycerol-3-phosphate in the cytosol. ATP:glycerol 3-phosphotransferase (EC 2.7.1.30), encoded by SCULI_RS00355.

Pentose and glucuronate interconversions
- NADP + L-Lyxitol <-> NADPH + H+ + L-Arabinose in the cytosol. L-Arabitol:NADP+ 1-oxidoreductase (EC 1.1.1.21), encoded by SCULI_RS03165.
- UTP + Glucose-1-phosphate -> PPi + UDP-glucose in the cytosol. UTP:alpha-D-glucose-1-phosphate uridylyltransferase (EC 2.7.7.9), no gene assigned.

superpathway of cytosolic glycolysis (plants), pyruvate dehydrogenase and TCA cycle
- NAD + CoA + 2-Oxoglutarate <-> NADH + CO2 + Succinyl-CoA in the cytosol. 2-Oxoglutarate dehydrogenase complex (EC 1.2.1.M9, 1.2.4.2, 1.8.1.4), encoded by SCULI_RS05050.

Channel-type facilitator
- H+ [extracellular space] + K+ [cytosol] <-> H+ [cytosol] + K+ [extracellular space]. potassium transport out via proton antiport (EC 2.A.37.-.-), encoded by SCULI_RS00660 or SCULI_RS00655.

Nucleotide Metabolism
- AMP + Triphosphate <-> ADP + PPi in the cytosol. adenylate kinase (Inorganic triphosphate), encoded by SCULI_RS04845.

sedoheptulose bisphosphate bypass
- ATP + Sedoheptulose7-phosphate <-> ADP + H+ + Sedoheptulose 1,7-bisphosphate in the cytosol. ATP:Sedoheptulose 7-phosphate 1-phosphotransferase (EC 2.7.1.11), encoded by SCULI_RS01240.

Transport, periplasmatic
- Phosphoenolpyruvate [cytosol] + CELB [extracellular space] <-> Pyruvate [cytosol] + cellobiose 6-phoshate [cytosol]. cellobiose transport via PEP:Pyr PTS, encoded by (SCULI_RS01275 and SCULI_RS03395 and SCULI_RS01335 and SCULI_RS01305) or (SCULI_RS01270 and SCULI_RS01340).

Caffeine metabolism
- H2O + NAD + Formaldehyde + XAN -> NADH + O2 + H+ + 1-Methylxanthine in the cytosol. rxn07759 (EC 1.13.12.-), no gene assigned.
- H2O + NADP + Formaldehyde + 1-Methylxanthine -> NADPH + O2 + H+ + Theophylline in the cytosol. rxn07766 (EC 1.13.12.-), no gene assigned.

Nucleotides and nucleic acids
- CO2 + H2O2 + H+ + Allantoin -> 2 H2O + O2 + Urate in the cytosol. uricase (EC 1.7.3.3), no gene assigned.

Toluene degradation
- H2O + NADP + p-Hydroxybenzaldehyde -> NADPH + 2 H+ + 4-Hydroxybenzoate in the cytosol. 4-Hydroxybenzaldehyde:NADP+ oxidoreductase (EC 1.2.1.7), no gene assigned.

D-Glutamine and D-glutamate metabolism
- ATP + L-Alanine + UDP-MurNAc -> ADP + Phosphate + H+ + UDP-N-acetylmuramoyl-L-alanine in the cytosol. UDP-N-acetylmuramate:L-alanine ligase (ADP-forming) (EC 6.3.2.8), no gene assigned.
- ATP + D-Glutamate + UDP-N-acetylmuramoyl-L-alanine -> ADP + Phosphate + H+ + UDP-N-acetylmuramoyl-L-alanyl-D-glutamate in the cytosol. UDP-N-acetylmuramoyl-L-alanine:D-glutamate ligase(ADP-forming) (EC 6.3.2.9), no gene assigned.

mixed acid fermentation
- Formate + H+ -> CO2 + H2 in the cytosol. Formate-hydrogen lyase, no gene assigned.

Synthesis and degradation of ketone bodies
- H2O + Acetyl-CoA + Acetoacetyl-CoA -> CoA + H+ + HMG-CoA in the cytosol. acetyl-CoA:acetoacetyl-CoA C-acetyltransferase (thioester-hydrolysing, carboxymethyl-forming) (EC 2.3.3.10, 4.1.3.5), no gene assigned.

Pyridoxine Metabolism
- 2 H2O + 0.5 O2 + NH3 + Pyridoxal -> 2 H2O2 + PM in the cytosol. pyridoxal oxidase, no gene assigned.

Aminobenzoate degradation
- NAD + CO2 + NH3 + Catechol -> NADH + O2 + 3 H+ + Anthranilate in the cytosol. Anthranilate,NADH:oxygen oxidoreductase (1,2-hydroxylating, deaminating, decarboxylating) (EC 1.14.12.1), no gene assigned.

Membrane Metabolism
- Pyruvate + SALC -> Chorismate in the cytosol. salicylate synthase, no gene assigned.

L-proline biosynthesis II (from arginine)
- CO2 + NH3 + Ornithine -> H2O + 2 H+ + Citrulline in the cytosol. L-Citrulline N5-carbamoyldihydrolase (EC 3.5.1.20), no gene assigned.

L-lysine biosynthesis I
- Pyruvate + L-Aspartate4-semialdehyde -> 2 H2O + H+ + Dihydrodipicolinate in the cytosol. L-Aspartate-4-semialdehyde hydro-lyase (adding pyruvate and cyclizing) (EC 4.2.1.52), no gene assigned.

Citrate cycle (TCA cycle)
- ATP + Pyruvate + H2CO3 -> ADP + Phosphate + Oxaloacetate + H+ in the cytosol. Pyruvate:carbon-dioxide ligase (ADP-forming) (EC 6.4.1.1), no gene assigned.
- NAD + Isocitrate -> NADH + CO2 + 2-Oxoglutarate in the cytosol. Isocitrate:NAD+ oxidoreductase (decarboxylating) (EC 1.1.1.286, 1.1.1.41), no gene assigned.

superpathway of chorismate metabolism
- 1-4-Dihydroxy-2-naphthoate + Farnesylfarnesylgeraniol -> CO2 + PPi + 2-Demethylmenaquinol 8 in the cytosol. 1,4-dihydroxy-2-naphthoate octaprenyltransferase (EC 2.5.1.74), no gene assigned.
- H2O + GTP -> Formate + H+ + 7,8-Dihydroneopterin 3'-triphosphate in the cytosol. GTP 7,8-8,9-dihydrolase (EC 3.5.4.16), no gene assigned.

superpathway of branched chain amino acid biosynthesis
- NADPH + H+ + 2-Aceto-2-hydroxybutanoate -> NADP + 2,3-Dihydroxy-3-methylvalerate in the cytosol. ketol-acid reductoisomerase (2-Acetolactate) (EC 1.1.1.86), no gene assigned.

Biosynthesis of siderophore group nonribosomal peptides
- Pyruvate + SALC -> Isochorismate in the cytosol. isochorismate pyruvate-lyase (salicylate-forming) (EC 4.2.99.21), no gene assigned.

Cell wall biosynthesis
- Phosphate + 2 H+ + UMP + N-Acetyl-D-glucosamine -> 2 H2O + UDP-N-acetylglucosamine in the cytosol. Tag O reaction for initiation of teichoic acid, no gene assigned.

Lipid A-core biosynthesis (E. coli K-12)
- 3 H+ + kdo2-lipid a + ADP-L-glycero-D-manno-heptose -> ADP + heptosyl-kdo2-lipidA in the cytosol. heptosyltransferase I (LPS core synthesis) (EC 2.4.-.-), no gene assigned.
- ADP-L-glycero-D-manno-heptose + heptosyl-kdo2-lipidA -> ADP + heptosyl-heptosyl-kdo2-lipidA in the cytosol. heptosyltransferase II (LPS core synthesis) (EC 2.-.-.-), no gene assigned.

Naphthalene degradation
- H2O + NADP + Gentisate -> NADPH + O2 + H+ + SALC in the cytosol. salicylate,NADPH:oxygen oxidoreductase (5-hydroxylating) (EC 1.14.13.-), no gene assigned.

Chloroalkane and chloroalkene degradation
- NADH + Formate + 2 H+ -> H2O + NAD + Formaldehyde in the cytosol. Formaldehyde:NAD+ oxidoreductase (EC 1.2.1.46), no gene assigned.

D-Alanine metabolism
- ATP + 2 D-Alanine -> ADP + Phosphate + H+ + Ala-Ala in the cytosol. D-AlanineD-Alanine ligase (ADP-forming) (EC 6.3.2.4), no gene assigned.

Threonine and Lysine Metabolism
- NADPH + NH3 + 2 H+ + tetrahydrodipicolinate -> NADP + meso-2,6-Diaminopimelate in the cytosol. diaminopimelate dehydrogenase, no gene assigned.

Valine, leucine, and isoleucine metabolism
- NADH + H+ + Dimethylacryloyl-CoA -> NAD + Isovaleryl-CoA in the cytosol. acyl-CoA dehydrogenase (isovaleryl-CoA) (EC 1.3.99.10), no gene assigned.
- NAD + 2-Isopropylmalate -> NADH + CO2 + 4MOP in the cytosol. 3-isopropylmalate dehydrogenase, no gene assigned.

Teichoic acid biosynthesis
- Isopentenyldiphosphate + all-trans-Hexaprenyl diphosphate -> PPi + H+ + all-trans-Heptaprenyl diphosphate in the cytosol. trans-hexaprenyltranstransferase (EC 2.5.1.-, 2.5.1.30), no gene assigned.

Transport, extracellular
- Ca2+ [extracellular space] + H+ [cytosol] -> Ca2+ [cytosol] + H+ [extracellular space]. calcium transport in/out via proton antiporter (EC 2.A.19.-.-), no gene assigned.

Alanine and Aspartate Metabolism
- NH3 + Pyruvate + FADH2 -> H2O + FAD + H+ + D-Alanine in the cytosol. D-Amino acid dehydrogenase (EC 1.4.99.1), no gene assigned.

Sulfur metabolism
- NH3 + H+ + 2-Oxobutyrate + H2S -> H2O + Homocysteine in the cytosol. L-homocysteine hydrogen-sulfide-lyase (deaminating; 2-oxobutanoate-forming) (EC 4.4.1.2), no gene assigned.

UTP and CTP dephosphorylation II
- 2 Phosphate + 3 H+ + UMP -> 2 H2O + UTP in the cytosol. ATP diphosphohydrolase (phosphate-forming) (EC 3.6.1.5), no gene assigned.

superpathway of (Kdo)2-lipid A biosynthesis
- D-Ribulose5-phosphate -> D-Arabinose5-phosphate in the cytosol. D-arabinose-5-phosphate aldose-ketose-isomerase (EC 5.3.1.13), no gene assigned.

Fatty acid synthesis
- 8 H2O + 16 NADP + 7 CO2 + 7 ACP + Octadecanoyl-ACP -> 16 NADPH + 15 H+ + Acetoacetyl-ACP + 7 Malonyl-acyl-carrierprotein- in the cytosol. Fatty acid biosynthesis (n-C18:0), no gene assigned.